Beta-alanine metabolism in Staphylococcus aureus VH221
Subsystem of AGORA2 Staphylococcus aureus VH221, a genome-scale metabolic model of Staphylococcus aureus VH221, version 2.01. It holds 4 reactions and 3 genes.

1. Aminobutyraldehyde Dehydrogenase, EC 1.2.1.-, 1.2.1.19, 1.2.1.3
   4-Aminobutanal + Water + Nicotinamide adenine dinucleotide => 4-Aminobutanoate + 2 proton + Nicotinamide adenine dinucleotide - reduced  (cytosol)
   Genes: G351_RS0107030 or G351_RS0109505

2. 4-Aminobutyraldehyde:nad[c]+ oxidoreductase, EC 1.2.1.3
   4-Aminobutanal + Water + Nicotinamide adenine dinucleotide phosphate <=> 4-Aminobutanoate + 2 proton + Nicotinamide adenine dinucleotide phosphate - reduced  (cytosol)
   Genes: G351_RS0109505 or G351_RS0107030

3. Aspartate 1-Decarboxylase, EC 4.1.1.11, 4.1.1.15
   L-aspartate + proton => beta-alanine + Carbon dioxide  (cytosol)
   Genes: 1278074.4.2416.peg

4. Beta-Aminopropion Aldehyde:NAD+ Oxidoreductase
   beta-Aminopropion aldehyde + Water + Nicotinamide adenine dinucleotide => beta-alanine + 2 proton + Nicotinamide adenine dinucleotide - reduced  (cytosol)
   Genes: G351_RS0107030 or G351_RS0109505

Genes: G351_RS0107030, G351_RS0109505, 1278074.4.2416.peg